One subsystem of Lactobacillus spicheri DSM 15429 (Tjmoutinho/Lactobacillus), a genome-scale metabolic model of Levilactobacillus spicheri DSM 15429: 13 reactions and 10 genes.
The model file names no subsystems; reactions are grouped by the subsystem or pathway that their identifiers have in BiGG, VMH, KEGG or MetaCyc, so a group may be only a fragment of its pathway.

1. UDPglucose 4-epimerase, EC 5.1.3.2
   UDP-glucose <=> UDP-galactose  (cytosol)
   Genes: 1423805_._4_._peg_._387

2. UTP:alpha-D-galactose-1-phosphate uridylyltransferase, EC 2.7.7.10
   UTP + D-Galactose 1-phosphate <=> PPi + UDP-galactose  (cytosol)
   Genes: 1423805_._4_._peg_._386

3. D-Galactose 6-phosphate ketol-isomerase, EC 5.3.1.26
   6-Phospho-D-galactose <=> D-Tagatose 6-phosphate  (cytosol)
   Genes: 1423805_._4_._peg_._205

4. UTP:D-Tagatose 6-phosphate 1-phosphotransferase, EC 2.7.1.11
   UTP + D-Tagatose 6-phosphate <=> UDP + H+ + D-Tagatose 1,6-biphosphate  (cytosol)
   Genes: 1423805_._4_._peg_._183 or 1423805_._4_._peg_._2121

5. CTP:D-Tagatose 6-phosphate 1-phosphotransferase, EC 2.7.1.11
   CTP + D-Tagatose 6-phosphate <=> H+ + CDP + D-Tagatose 1,6-biphosphate  (cytosol)
   Genes: 1423805_._4_._peg_._183 or 1423805_._4_._peg_._2121

6. ATP:D-tagatose-6-phosphate 1-phosphotransferase, EC 2.7.1.11, 2.7.1.144, 2.7.1.56
   ATP + D-Tagatose 6-phosphate <=> ADP + H+ + D-Tagatose 1,6-biphosphate  (cytosol)
   Genes: (1423805_._4_._peg_._183 or 1423805_._4_._peg_._2121) or 1423805_._4_._peg_._388

7. ITP:D-Tagatose 6-phosphate 1-phosphotransferase, EC 2.7.1.11
   ITP + D-Tagatose 6-phosphate <=> H+ + IDP + D-Tagatose 1,6-biphosphate  (cytosol)
   Genes: 1423805_._4_._peg_._183 or 1423805_._4_._peg_._2121

8. a-galactosidase (stachyose), EC 3.2.1.22
   H2O + Stachyose => Galactose + Melitose  (cytosol)
   Genes: 1423805_._4_._peg_._1465 or 1423805_._4_._peg_._2453

9. melibiose galactohydrolase, EC 3.2.1.22
   H2O + Melibiose <=> D-Glucose + Galactose  (cytosol)
   Genes: 1423805_._4_._peg_._1465 or 1423805_._4_._peg_._2453

10. ATP:D-galactose 1-phosphotransferase, EC 2.7.1.6
   ATP + Galactose <=> ADP + H+ + D-Galactose 1-phosphate  (cytosol)
   Genes: 1423805_._4_._peg_._388

11. Raffinose galactohydrolase, EC 3.2.1.22
   H2O + Melitose => Sucrose + Galactose  (cytosol)
   Genes: 1423805_._4_._peg_._1465 or 1423805_._4_._peg_._2453

12. sucrose glucohydrolase, EC 3.2.1.10, 3.2.1.20, 3.2.1.48
   H2O + Sucrose => D-Glucose + D-Fructose  (cytosol)
   Genes: 1423805_._4_._peg_._1134 or 1423805_._4_._peg_._1951

13. rxn03838, EC 3.2.1.22
   H2O + Manninotriose => Galactose + Melibiose  (cytosol)
   Genes: 1423805_._4_._peg_._1465 or 1423805_._4_._peg_._2453

Genes: 1423805_._4_._peg_._183, 1423805_._4_._peg_._2121, 1423805_._4_._peg_._388, 1423805_._4_._peg_._387, 1423805_._4_._peg_._1134, 1423805_._4_._peg_._1951, 1423805_._4_._peg_._205, 1423805_._4_._peg_._1465, 1423805_._4_._peg_._2453, 1423805_._4_._peg_._386

Subsystem: Galactose metabolism